One subsystem of Path2Models BMID000000141487, a genome-scale metabolic model of Beutenbergia cavernae (strain ATCC BAA-8 / DSM 12333 / NBRC 16432): 13 reactions and 8 genes.
The model assigns no subsystems; reactions are grouped by the KEGG pathway of their KEGG reaction, so a group may be only a fragment of its pathway. Arrows are two-way because the pipeline did not curate directions.

1. butanoyl-CoA:acetyl-CoA C-butanoyltransferase, EC 2.3.1.155, 2.3.1.16, 2.3.1.9
   CoA + 3-oxohexanoyl-CoA <=> acetyl-CoA(4-) + butanoyl-CoA  (intracellular)
   Genes: Bcav_3585 or Bcav_3845 or Bcav_1961

2. Hexanoyl-CoA:acetyl-CoA C-acyltransferase, EC 2.3.1.155, 2.3.1.16, 2.3.1.9
   CoA + 3-oxooctanoyl-CoA <=> acetyl-CoA(4-) + hexanoyl-CoA  (intracellular)
   Genes: Bcav_1961

3. Octanoyl-CoA:acetyl-CoA C-acyltransferase, EC 2.3.1.155, 2.3.1.16, 2.3.1.9
   CoA + 3-oxodecanoyl-CoA <=> acetyl-CoA(4-) + octanoyl-CoA(4-)  (intracellular)
   Genes: Bcav_1961

4. Decanoyl-CoA:acetyl-CoA C-acyltransferase, EC 2.3.1.155, 2.3.1.16, 2.3.1.9
   CoA + 3-oxolauroyl-CoA <=> acetyl-CoA(4-) + decanoyl-CoA  (intracellular)
   Genes: Bcav_1961

5. Lauroyl-CoA:acetyl-CoA C-acyltransferase, EC 2.3.1.155, 2.3.1.16, 2.3.1.9
   CoA + 3-oxotetradecanoyl-CoA <=> acetyl-CoA(4-) + lauroyl-CoA(4-)  (intracellular)
   Genes: Bcav_1961

6. myristoyl-CoA:acetylCoA C-myristoyltransferase, EC 2.3.1.155, 2.3.1.16, 2.3.1.9
   CoA + 3-oxopalmitoyl-CoA(4-) <=> acetyl-CoA(4-) + myristoyl-CoA(4-)  (intracellular)
   Genes: Bcav_1961

7. trans-Tetradec-2-enoyl-CoA reductase, EC 1.3.1.38, 1.3.1.8
   H(+) + NADPH + trans-tetradec-2-enoyl-CoA <=> myristoyl-CoA(4-) + NADP(+)  (intracellular)
   Genes: Bcav_3568

8. hexadecanoyl-CoA:NADP+ trans-2-oxidoreductase, EC 1.3.1.38, 1.3.1.8
   H(+) + (E)-hexadec-2-enoyl-CoA + NADPH <=> NADP(+) + palmitoyl-CoA  (intracellular)
   Genes: Bcav_3568

9. trans-Dodec-2-enoyl-CoA reductase, EC 1.3.1.38, 1.3.1.8
   H(+) + NADPH + trans-dodec-2-enoyl-CoA(4-) <=> lauroyl-CoA(4-) + NADP(+)  (intracellular)
   Genes: Bcav_3568

10. trans-Dec-2-enoyl-CoA reductase, EC 1.3.1.38, 1.3.1.8
   H(+) + trans-dec-2-enoyl-CoA + NADPH <=> decanoyl-CoA + NADP(+)  (intracellular)
   Genes: Bcav_3568

11. trans-Oct-2-enoyl-CoA reductase, EC 1.3.1.38, 1.3.1.8
   H(+) + NADPH + trans-oct-2-enoyl-CoA <=> octanoyl-CoA(4-) + NADP(+)  (intracellular)
   Genes: Bcav_3568

12. trans-Hex-2-enoyl-CoA reductase, EC 1.3.1.38, 1.3.1.8
   H(+) + NADPH + trans-hex-2-enoyl-CoA <=> NADP(+) + hexanoyl-CoA  (intracellular)
   Genes: Bcav_3568

13. Palmitoyl-CoA hydrolase, EC 3.1.2.2, 3.1.2.22
   H2O + palmitoyl-CoA <=> H(+) + palmitate + CoA  (intracellular)
   Genes: Bcav_2638 or Bcav_1901 or Bcav_2594 or MetaCyc_GI1Z_2677_MONOMER

Subsystem: Fatty acid elongation